One subsystem of Path2Models BMID000000141792, a genome-scale metabolic model of Rhodococcus equi (strain 103S): 5 reactions and 3 genes.
The model assigns no subsystems; reactions are grouped by the KEGG pathway of their KEGG reaction, so a group may be only a fragment of its pathway. Arrows are two-way because the pipeline did not curate directions.

reaction | equation | compartment | EC | gene rule | PMID
(4-hydroxyphenyl)ethan-1-one,NADPH:oxygen oxidoreductase (ester-forming) | H2O + 4-hydroxyphenyl acetate + NADP(+) ⇌ H(+) + 4'-hydroxyacetophenone + dioxygen + NADPH | intracellular | 1.14.13.84 | REQ_45280 | -
R06883 | H2O + 1,2-bis(4-hydroxyphenyl)propan-2-ol + NAD(+) ⇌ H(+) + NADH(2-) + bisphenol A + dioxygen | intracellular | 1.14.-.- | REQ_13800 or REQ_30270 | -
R06888 | H2O + 2,3-Bis(4-hydroxyphenyl)-1,2-propanediol + NAD(+) ⇌ H(+) + NADH(2-) + 2,2-bis(4-hydroxyphenyl)-1-propanol + dioxygen | intracellular | 1.14.-.- | REQ_13800 or REQ_30270 | -
R09102 | Bis(4-hydroxyphenyl)methane ⇌ Bis(4-hydroxyphenyl)methanol | intracellular | 1.14.-.- | REQ_13800 or REQ_30270 | -
R09104 | 4,4'-Dihydroxybenzophenone ⇌ 4-Hydroxyphenyl-4-hydroxybenzoate | intracellular | 1.14.-.- | REQ_13800 or REQ_30270 | -

Genes: REQ_45280, REQ_13800, REQ_30270

Subsystem: Bisphenol degradation